Model Exported from COBRA Toolbox (emilpaulitz/PCM): MetaCyc:trans-zeatin biosynthesis
Organism: an organism or community that the file does not name
4 reactions and 1 gene.

1. dimethylallyl-diphosphate:ATP dimethylallyltransferase (R08051), EC 2.5.1.112
   Adenosine 5-triphosphate + 4 H+, proton + Dimethylallyl_diphosphate + 0.885201 prot_G00283 → Diphosphate, Pyrophosphate + N6-Prenyladenosine 5'-triphosphate  (chloroplast)
   Genes: ATTsu_0_1G33140

2. dimethylallyl-diphosphate:ADP dimethylallyltransferase (R08052), EC 2.5.1.112
   Adenosine 5-diphosphate + 3 H+, proton + Dimethylallyl_diphosphate + 0.826786 prot_G00283 → Diphosphate, Pyrophosphate + N6-Prenyladenosine 5'-diphosphate  (chloroplast)
   Genes: ATTsu_0_1G33140

3. trans-Zeatin riboside diphosphate dephosphorylation (R08064)
   H2O, water + trans-Zeatin riboside diphosphate + 0.447799 prot_standard → Orthophosphate + 2 H+, proton + trans-Zeatin riboside monophosphate  (chloroplast)

4. trans-Zeatin riboside diphosphate dephosphorylation (reversible) (R08064_REV)
   Orthophosphate + 2 H+, proton + trans-Zeatin riboside monophosphate + 0.447799 prot_standard → H2O, water + trans-Zeatin riboside diphosphate  (chloroplast)